Pathway: Nicotinate and nicotinamide metabolism - Micromonospora sp. L5
KEGG pathway mil00760
Organism: Micromonospora sp. L5 (Prokaryotes > Bacteria > Actinomycetota > Micromonospora)
Projected from a reference pathway through KEGG orthologs, so not all of it need apply to this organism.
Class: Metabolism > Metabolism of cofactors and vitamins

NAD biosynthesis, aspartate => quinolinate => NAD (module M00115, complete in this genome):
1. L-Aspartate => Iminoaspartate. L-Aspartate + Oxygen <=> Iminoaspartate + Hydrogen peroxide (R00481, EC 1.4.3.16). Catalysed by L-aspartate oxidase: ML5_2640.
2. Iminoaspartate => Quinolinate. Quinolinate + 2 H2O + Orthophosphate <=> Iminoaspartate + Glycerone phosphate (R04292, EC 2.5.1.72). Catalysed by quinolinate synthase: ML5_3724.
3. Quinolinate => Nicotinate D-ribonucleotide. Nicotinate D-ribonucleotide + Diphosphate + CO2 <=> Quinolinate + 5-Phospho-alpha-D-ribose 1-diphosphate (R03348, EC 2.4.2.19). Catalysed by nicotinate-nucleotide pyrophosphorylase (carboxylating): ML5_2641.
4. Nicotinate D-ribonucleotide <=> Deamino-NAD+. ATP + Nicotinate D-ribonucleotide <=> Diphosphate + Deamino-NAD+ (R03005, EC 2.7.7.18). Catalysed by nicotinate-nucleotide adenylyltransferase: ML5_3425.
5. Deamino-NAD+ => NAD+. ATP + Deamino-NAD+ + L-Glutamine + H2O <=> AMP + Diphosphate + NAD+ + L-Glutamate (R00257, EC 6.3.5.1). Catalysed by NAD+ synthase (glutamine-hydrolysing): ML5_3665.

Further reactions:
* Succinate semialdehyde => Succinate. Succinate semialdehyde + NAD+ + H2O <=> Succinate + NADH + H+ (R00713, EC 1.2.1.16). Catalysed by succinate-semialdehyde dehydrogenase / glutarate-semialdehyde dehydrogenase: ML5_2292.
* Succinate semialdehyde => Succinate. Succinate semialdehyde + NADP+ + H2O <=> Succinate + NADPH + H+ (R00714, EC 1.2.1.16, 1.2.1.79). Catalysed by succinate-semialdehyde dehydrogenase / glutarate-semialdehyde dehydrogenase: ML5_2292.
* Nicotinate D-ribonucleotide <=> Nicotinate. Nicotinate D-ribonucleotide + Diphosphate + ADP + Orthophosphate <=> Nicotinate + 5-Phospho-alpha-D-ribose 1-diphosphate + ATP + H2O + H+ (R01724, EC 6.3.4.21). Catalysed by nicotinate phosphoribosyltransferase: ML5_1414.
* Nicotinate D-ribonucleotide => Nicotinate D-ribonucleoside. Nicotinate D-ribonucleotide + H2O <=> Nicotinate D-ribonucleoside + Orthophosphate (R03346, EC 3.1.3.5). Catalysed by 5'-nucleotidase: ML5_2561; 5'-nucleotidase: ML5_4065; 5'/3'-nucleotidase: ML5_2130.
* Nicotinate D-ribonucleoside <=> Nicotinate. Nicotinate D-ribonucleoside + Orthophosphate <=> Nicotinate + alpha-D-Ribose 1-phosphate + H+ (R02295, EC 2.4.2.1). Catalysed by purine-nucleoside phosphorylase: ML5_2534.
* Deamino-NAD+ => Nicotinate D-ribonucleotide. Deamino-NAD+ + H2O <=> AMP + Nicotinate D-ribonucleotide (R03004, EC 3.6.1.22). Catalysed by NAD+ diphosphatase: ML5_1132, ML5_2514, ML5_2997.
* Nicotinamide => Nicotinate. Nicotinamide + H2O <=> Nicotinate + Ammonia (R01268, EC 3.5.1.19). Catalysed by nicotinamidase/pyrazinamidase: ML5_1413.
* NAD+ => Nicotinamide D-ribonucleotide. NAD+ + H2O <=> AMP + Nicotinamide D-ribonucleotide (R00103, EC 3.6.1.22). Catalysed by NAD+ diphosphatase: ML5_1132, ML5_2514, ML5_2997.
* Nicotinamide D-ribonucleotide <=> NAD+. ATP + Nicotinamide D-ribonucleotide <=> Diphosphate + NAD+ (R00137, EC 2.7.7.18). Catalysed by nicotinate-nucleotide adenylyltransferase: ML5_3425.
* NAD+ => NADP+. ATP + NAD+ <=> ADP + NADP+ (R00104, EC 2.7.1.23). Catalysed by NAD+ kinase: ML5_2219, ML5_6061.
* NAD+ <=> NADP+. NADPH + NAD+ <=> NADP+ + NADH (R00112, EC 1.6.1.1). Catalysed by NAD(P) transhydrogenase: ML5_5303.
* NAD+ => Nicotinamide. NAD+ + Histone N6-acetyl-L-lysine + H2O <=> Nicotinamide + Histone-L-lysine + O-Acetyl-ADP-ribose + H+ (R10633, EC 2.3.1.286). Catalysed by NAD-dependent protein deacetylase/lipoamidase: ML5_5066.
* NAD+ => Nicotinamide. NAD+ + Protein N6-acetyl-L-lysine + H2O <=> Nicotinamide + Protein lysine + O-Acetyl-ADP-ribose + H+ (R10634, EC 2.3.1.286). Catalysed by NAD-dependent protein deacetylase/lipoamidase: ML5_5066.
* Nicotinamide D-ribonucleotide => Nicotinate D-ribonucleotide. Nicotinamide D-ribonucleotide + H2O <=> Nicotinate D-ribonucleotide + Ammonia (R02322, EC 3.5.1.42). Catalysed by nicotinamide-nucleotide amidase: ML5_1766.
* Nicotinamide D-ribonucleotide => Nicotinamide-beta-riboside. Nicotinamide D-ribonucleotide + H2O <=> Nicotinamide-beta-riboside + Orthophosphate (R02323, EC 3.1.3.5). Catalysed by 5'-nucleotidase: ML5_2561; 5'-nucleotidase: ML5_4065; 5'/3'-nucleotidase: ML5_2130.
* Nicotinamide-beta-riboside <=> Nicotinamide. Nicotinamide-beta-riboside + Orthophosphate <=> Nicotinamide + alpha-D-Ribose 1-phosphate (R02294, EC 2.4.2.1). Catalysed by purine-nucleoside phosphorylase: ML5_2534.

Modules complete in this genome:
* NAD biosynthesis, aspartate => quinolinate => NAD (M00115)
